KBase model GCF_000145615.1: Cysteine and methionine metabolism
Organism: Thermoanaerobacterium thermosaccharolyticum DSM 571
16 reactions and 12 genes.
The model file names no subsystems; reactions are grouped by the subsystem or pathway that their identifiers have in BiGG, VMH, KEGG or MetaCyc, so a group may be only a fragment of its pathway.

1. acetyl-CoA:L-serine O-acetyltransferase, EC 2.3.1.30
   Acetyl-CoA + L-Serine → CoA + O-Acetyl-L-serine  (cytosol)
   Genes: epsC [TTHE_RS02035]

2. O3-acetyl-L-serine:hydrogen-sulfide 2-amino-2-carboxyethyltransferase, EC 2.5.1.47, 2.5.1.65
   H2S + O-Acetyl-L-serine → Acetate + L-Cysteine  (cytosol)
   Genes: cysK [TTHE_RS03605]

3. L-Cysteine hydrogen-sulfide-lyase (deaminating; pyruvate-forming), EC 4.1.99.1, 4.4.1.1, 4.4.1.28
   H2O + L-Cysteine → NH3 + Pyruvate + H+ + H2S  (cytosol)
   Genes: TTHE_RS03630

4. O4-succinyl-L-homoserine:hydrogen sulfide S-(3-amino-3-carboxypropyl)transferase, EC 2.5.1.-, 2.5.1.48
   H2S + O-Succinyl-L-homoserine → Succinate + Homocysteine  (cytosol)
   Genes: TTHE_RS03640 and TTHE_RS07900

5. 5-Methyltetrahydrofolate:L-homocysteine S-methyltransferase, EC 2.1.1.13
   Homocysteine + 5-Methyltetrahydrofolate ⇌ L-Methionine + Tetrahydrofolate  (cytosol)
   Genes: TTHE_RS04235

6. ATP:L-methionine S-adenosyltransferase, EC 2.5.1.6
   H2O + ATP + L-Methionine → Phosphate + PPi + S-Adenosyl-L-methionine + H+  (cytosol)
   Genes: metK [TTHE_RS10985]

7. S-adenosyl-L-methionine carboxy-lyase [(5-deoxy-5-adenosyl)(3-aminopropyl)methylsulfonium-forming], EC 4.1.1.50
   S-Adenosyl-L-methionine + H+ → CO2 + S-Adenosylmethioninamine  (cytosol)
   Genes: speD [TTHE_RS06770]

8. S-Adenosylmethioninamine:putrescine 3-aminopropyltransferase, EC 2.5.1.16
   Putrescine + S-Adenosylmethioninamine → H+ + 5-Methylthioadenosine + Spermidine  (cytosol)
   Genes: speE [TTHE_RS06700]

9. Methylthioadenosine methylthioribohydrolase, EC 3.2.2.16, 3.2.2.9
   H2O + 5-Methylthioadenosine ⇌ Adenine + 5-Methylthio-D-ribose  (cytosol)
   Genes: TTHE_RS06090

10. S-Adenosyl-L-homocysteine homocysteinylribohydrolase, EC 3.2.2.9
   H2O + S-Adenosyl-homocysteine ⇌ Adenine + S-Ribosylhomocysteine  (cytosol)
   Genes: TTHE_RS06090

11. L-methionine:oxidized-thioredoxin S-oxidoreductase, EC 1.8.4.13, 1.8.4.14
   H2O + L-Methionine + trdox ⇌ L-Methionine S-oxide + trdrd  (cytosol)
   Genes: msrA [TTHE_RS05710]

12. O-acetyl-L-homoserine acetate-lyase (L-homocysteine forming)
   H2S2O3 + O-Acetyl-L-homoserine + trdrd → Acetate + H+ + Sulfite + Homocysteine + trdox  (cytosol)
   Genes: TTHE_RS03640 and TTHE_RS07900

13. O-acetyl-L-homoserine:hydrogen sulfide S-(3-amino-3-carboxypropyl)transferase, EC 2.5.1.49, 4.2.99.10
   H2S + O-Acetyl-L-homoserine → Acetate + Homocysteine  (cytosol)
   Genes: TTHE_RS03640 and TTHE_RS07900

14. Succinyl-CoA:L-homoserine O-succinyltransferase, EC 2.3.1.46
   Succinyl-CoA + L-Homoserine → CoA + O-Succinyl-L-homoserine  (cytosol)
   Genes: metA [TTHE_RS03580]

15. S-Adenosyl-L-homocysteine hydrolase, EC 3.3.1.1
   H2O + S-Adenosyl-homocysteine → Homocysteine + Adenosine  (cytosol)

16. Acetyl-CoA:L-homoserine O-acetyltransferase, EC 2.3.1.31
   Acetyl-CoA + L-Homoserine → CoA + O-Acetyl-L-homoserine  (cytosol)

Genes: epsC, TTHE_RS06090, cysK, TTHE_RS03640, TTHE_RS07900, TTHE_RS03630, metK, msrA, TTHE_RS04235, speE, metA, speD